A KEGG organism pathway
Organism: Escherichia coli O7:K1 IAI39 (ExPEC) (Prokaryotes > Bacteria > Enterobacteria > Escherichia)
The steps and any description are KEGG's general ones. This genome's genes are matched to them by orthology.

Genes:
  tolC (ECIAI39_3532): transport channel [K12340]
  epsD (ECIAI39_3456): general secretion pathway protein D precursor [K02453]
  yghF (ECIAI39_3457): putative secretion pathway protein, C-type protein [K02452]
  epsF (ECIAI39_3454): General secretion pathway protein F [K02455]
  ECIAI39_3453: putative general secretion pathway protein G precursor (epsG-like) [K02456]
  conserved hypothetical protein (ECIAI39_3452): putative exported protein [K02457]
  ECIAI39_3451: putative type II secretion protein (GspI-like) [K02458]
  conserved hypothetical protein (ECIAI39_3450): putative exported protein [K02459]
  ECIAI39_3449: putative type II secretion protein (GspK-like) [K02460]
  yghE (ECIAI39_3448): putative secretion pathway protein, L-type protein [K02461]
  yghD (ECIAI39_3447): putative secretion pathway M-type protein, membrane anchored [K02462]
  epsE (ECIAI39_3455): general secretion pathway protein E [K02454; EC 7.4.2.8]
  secD (ECIAI39_0273): SecYEG protein translocase auxillary subunit [K03072]
  secF (ECIAI39_0272): SecYEG protein translocase auxillary subunit [K03074]
  secE (ECIAI39_4366): preprotein translocase membrane subunit [K03073]
  secG (ECIAI39_3670): preprotein translocase membrane subunit [K03075]
  secY (ECIAI39_3794): preprotein translocase membrane subunit [K03076]
  yajC (ECIAI39_0274): SecYEG protein translocase auxillary subunit [K03210]
  yidC (ECIAI39_4310): cytoplasmic insertase into membrane protein, Sec system [K03217]
  secA (ECIAI39_0101): preprotein translocase subunit, ATPase [K03070; EC 7.4.2.8]
  secM (ECIAI39_0100): regulator of secA translation [K13301]
  ftsY (ECIAI39_3945): fused Signal Recognition Particle (SRP) receptor: membrane binding protein; conserved hypothetical protein [K03110]
  secB (ECIAI39_4130): protein export chaperone [K03071]
  ffh (ECIAI39_2814): Signal Recognition Particle (SRP) component with 4.5S RNA (ffs) [K03106; EC 3.6.5.4]
  tatA (ECIAI39_3159): TatABCE protein translocation system subunit [K03116]
  tatB (ECIAI39_3158): TatABCE protein translocation system subunit [K03117]
  tatC (ECIAI39_3157): TatABCE protein translocation system subunit [K03118]
  tatE (ECIAI39_0602): TatABCE protein translocation system subunit [K03425]

Name of this pathway: Bacterial secretion system - Escherichia coli O7:K1 IAI39 (ExPEC)
KEGG pathway ect03070
Class: Environmental Information Processing > Membrane transport
